Transport, Outer Membrane in Escherichia coli (genome 562.61711)
Subsystem of BiGGr 562_61711, a genome-scale metabolic model of Escherichia coli (genome 562.61711). It holds 39 reactions and 20 genes.
The model file names no subsystems; reactions are grouped by the subsystem or pathway that their identifiers have in BiGG, VMH, KEGG or MetaCyc, so a group may be only a fragment of its pathway.

1. Guanine transport via diffusion (extracellular to periplasm)
   guanine [extracellular space] <-> guanine [periplasm]
   Genes: GDFGGECI_03866

2. inosine transport via diffusion (extracellular to periplasm)
   inosine [extracellular space] <-> inosine [periplasm]
   Genes: GDFGGECI_03866

3. maltoseMaltotriose transport via diffusion (extracellular to periplasm) irreversible
   maltose [extracellular space] -> maltose [periplasm]
   Genes: GDFGGECI_02938

4. deoxyuridine transport via diffusion (extracellular to periplasm)
   2'-deoxyuridine [extracellular space] <-> 2'-deoxyuridine [periplasm]
   Genes: GDFGGECI_03866

5. aerobactin secretion (to extracellular)
   aerobactinate(3-) [periplasm] + hydron [periplasm] -> aerobactinate(3-) [extracellular space] + hydron [cytosol]

6. uridine transport via diffusion (extracellular to periplasm)
   uridine [extracellular space] <-> uridine [periplasm]
   Genes: GDFGGECI_03866

7. protoheme transport irreversible out via diffusion (periplasm to extracellular)
   ferroheme b(2-) [periplasm] -> ferroheme b(2-) [extracellular space]

8. adenosine transport via diffusion (extracellular to periplasm)
   adenosine [extracellular space] <-> adenosine [periplasm]
   Genes: GDFGGECI_03866

9. deoxyadenosine transport via diffusion (extracellular to periplasm)
   2'-deoxyadenosine [extracellular space] <-> 2'-deoxyadenosine [periplasm]
   Genes: GDFGGECI_03866

10. deoxycytidine transport via diffusion (extracellular to periplasm)
   2'-deoxycytidine [extracellular space] <-> 2'-deoxycytidine [periplasm]
   Genes: GDFGGECI_03866

11. N-acetylneuraminate transport via diffusion (extracellular to periplasm)
   N-acetyl-beta-neuraminate [extracellular space] <-> N-acetyl-beta-neuraminate [periplasm]
   Genes: GDFGGECI_03349 or GDFGGECI_04365 or GDFGGECI_01015

12. copper transport out via proton antiport
   copper(1+) [cytosol] + hydron [extracellular space] -> copper(1+) [extracellular space] + hydron [cytosol]
   Genes: GDFGGECI_03995 and GDFGGECI_03997 and GDFGGECI_03996 and GDFGGECI_03998

13. myo-inositol phosphate transport via diffusion (extracellular to periplasm)
   myo-inositol hexakisphosphate(12-) [extracellular space] -> myo-inositol hexakisphosphate(12-) [periplasm]

14. Chloramphenicol transport via TolC system
   chloramphenicol [periplasm] + hydron [periplasm] -> chloramphenicol [extracellular space] + hydron [cytosol]
   Genes: (GDFGGECI_03917 and GDFGGECI_01837 and GDFGGECI_01248) or (GDFGGECI_03917 and GDFGGECI_01837 and GDFGGECI_03916)

15. Minocycline transport via TolC system
   hydron [periplasm] + minocycline zwitterion [periplasm] -> hydron [cytosol] + minocycline zwitterion [extracellular space]
   Genes: (GDFGGECI_03917 and GDFGGECI_01837 and GDFGGECI_01248) or (GDFGGECI_03917 and GDFGGECI_01837 and GDFGGECI_03916)

16. Doxorubicin transport via TolC system
   doxorubicin [periplasm] + hydron [periplasm] -> doxorubicin [extracellular space] + hydron [cytosol]
   Genes: (GDFGGECI_03917 and GDFGGECI_01837 and GDFGGECI_03916) or (GDFGGECI_03917 and GDFGGECI_01837 and GDFGGECI_01248)

17. Tetracycline transport via TolC system
   hydron [periplasm] + tetracycline zwitterion [periplasm] -> hydron [cytosol] + tetracycline zwitterion [extracellular space]
   Genes: (GDFGGECI_03917 and GDFGGECI_01837 and GDFGGECI_01248) or (GDFGGECI_03917 and GDFGGECI_01837 and GDFGGECI_03916)

18. Methane Transport(extracellular via diffusion)
   methane [extracellular space] <-> methane [periplasm]

19. 2-Deoxy-D-glucose transport via diffusion (extracellular)
   2-deoxy-D-glucopyranose [extracellular space] <-> 2-deoxy-D-glucopyranose [periplasm]
   Genes: GDFGGECI_00114 or GDFGGECI_03740 or GDFGGECI_01015 or GDFGGECI_04365

20. Cob(1)alamin transport via ton system (extermal)
   cob(I)alamin(1-) [extracellular space] + hydron [periplasm] -> cob(I)alamin(1-) [periplasm] + hydron [cytosol]
   Genes: GDFGGECI_04743 and GDFGGECI_01796 and GDFGGECI_01797 and GDFGGECI_02860

21. Cobinamide transport via ton system (extermal)
   cobinamide [extracellular space] + hydron [periplasm] -> cobinamide [periplasm] + hydron [cytosol]
   Genes: GDFGGECI_04743 and GDFGGECI_01796 and GDFGGECI_01797 and GDFGGECI_02860

22. Ai2 transport, outer membrane
   (2R,4S)-2-methyltetrahydrofuran-2,3,3,4-tetrol [extracellular space] <-> (2R,4S)-2-methyltetrahydrofuran-2,3,3,4-tetrol [periplasm]
   Genes: GDFGGECI_01015 or GDFGGECI_04365 or GDFGGECI_03740 or GDFGGECI_00114

23. cesium transport via diffusion
   caesium(1+) [extracellular space] <-> caesium(1+) [periplasm]
   Genes: GDFGGECI_04365 or GDFGGECI_01015 or GDFGGECI_03740 or GDFGGECI_00114

24. Adenosylcobalimin transport via ton system (extermal)
   cobamamide [extracellular space] + hydron [periplasm] -> cobamamide [periplasm] + hydron [cytosol]
   Genes: GDFGGECI_04743 and GDFGGECI_01796 and GDFGGECI_01797 and GDFGGECI_02860

25. methylphosphonic acid transport via diffusion (extracellular to periplasm)
   methylphosphonate(1-) [extracellular space] <-> methylphosphonate(1-) [periplasm]
   Genes: GDFGGECI_04365 or GDFGGECI_03740 or GDFGGECI_01015 or GDFGGECI_00114

26. p-aminobenzoyl glutamate transport via diffusion (extracellular to periplasm)
   N-(4-aminobenzoyl)-L-glutamate [extracellular space] <-> N-(4-aminobenzoyl)-L-glutamate [periplasm]
   Genes: GDFGGECI_03740 or GDFGGECI_00114 or GDFGGECI_01015 or GDFGGECI_04365

27. Fatty acid (dodecanoate) transport via facilitated irreversible diffusion (extracellular to periplasm)
   dodecanoate [extracellular space] -> dodecanoate [periplasm]
   Genes: GAP

28. Tetradecanoate transport via facilitated irreversible diffusion (extracellular to periplasm)
   tetradecanoate [extracellular space] -> tetradecanoate [periplasm]
   Genes: GAP

29. Hexadecanoate transport via facilitated irreversible diffusion (extracellular to periplasm)
   hexadecanoate [extracellular space] -> hexadecanoate [periplasm]
   Genes: GAP

30. Octadecanoate transport via facilitated irreversible diffusion (extracellular to periplasm)
   octadecanoate [extracellular space] -> octadecanoate [periplasm]
   Genes: GAP

31. Octadecenoate (n-C18:1) transport via facilitated irreversible diffusion (extracellular to periplasm)
   oleate [extracellular space] -> oleate [periplasm]
   Genes: GAP

32. Tetradecenoate transport via facilitated irreversible diffusion (extracellular to periplasm)
   myristoleate [extracellular space] -> myristoleate [periplasm]
   Genes: GAP

33. Hexadecenoate transport via facilitated irreversible diffusion (extracellular to periplasm)
   palmitoleate [extracellular space] -> palmitoleate [periplasm]
   Genes: GAP

34. 2,3-dihydroxypropane 1-sulfonate transport via diffusion
   3-sulfopropanediol(1-) [extracellular space] <-> 3-sulfopropanediol(1-) [periplasm]
   Genes: GAP

35. sulphoquinovose transport via diffusion
   6-sulfo-alpha-D-quinovose(1-) [extracellular space] <-> 6-sulfo-alpha-D-quinovose(1-) [periplasm]
   Genes: GAP

36. Novobiocin transport via TolC system
   hydron [periplasm] + novobiocin [periplasm] -> hydron [cytosol] + novobiocin [extracellular space]
   Genes: (GDFGGECI_03917 and GDFGGECI_01837 and GDFGGECI_01248) or (GDFGGECI_03917 and GDFGGECI_01837 and GDFGGECI_03916)

37. Novobiocin transport via diffusion (extracellular to periplasm)
   novobiocin [extracellular space] <-> novobiocin [periplasm]
   Genes: none (spontaneous)

38. Rifampin transport via TolC system
   hydron [periplasm] + rifampicin [periplasm] -> hydron [cytosol] + rifampicin [extracellular space]
   Genes: (GDFGGECI_03917 and GDFGGECI_01837 and GDFGGECI_03916) or (GDFGGECI_03917 and GDFGGECI_01837 and GDFGGECI_01248)

39. Rifampin transport via diffusion (extracellular to periplasm)
   rifampicin [extracellular space] <-> rifampicin [periplasm]
   Genes: none (spontaneous)

Genes: GDFGGECI_03866, GDFGGECI_02938, GDFGGECI_03349, GDFGGECI_04365, GDFGGECI_01015, GDFGGECI_03995, GDFGGECI_03997, GDFGGECI_03996, GDFGGECI_03998, GDFGGECI_03917, GDFGGECI_01837, GDFGGECI_01248, GDFGGECI_03916, GDFGGECI_00114, GDFGGECI_03740, GDFGGECI_04743, GDFGGECI_01796, GDFGGECI_01797, GDFGGECI_02860, GAP